One subsystem of AGORA2 Escherichia coli IAI1, a genome-scale metabolic model of Escherichia coli IAI1, version 2.01: 22 reactions and 24 genes.

reaction | equation | compartment | EC | gene rule | PMID
acetyl-CoA C-acyltransferase (butanoyl-CoA) (r) | Acetyl-CoA + Butanoyl-CoA <-> 3-Oxohexanoyl-CoA + CoA | cytosol | 2.3.1.16 | (ECIAI1_RS12175 or WP_000438727.1 or WP_000531954.1 or ECIAI1_RS07575 or ECIAI1_RS20115) or (WP_000656022.1 or ECIAI1_RS12175 or ECIAI1_RS20115 or ECIAI1_RS07575 or WP_001154418.1 or ECIAI1_RS14775) | -
acetyl-CoA C-acyltransferase (hexanoyl-CoA) (r) | Acetyl-CoA + Hexanoyl-CoA (n-C6:0CoA) <-> 3-Oxooctanoyl-CoA + CoA | cytosol | 2.3.1.16 | WP_000531954.1 or ECIAI1_RS07575 or ECIAI1_RS20115 or ECIAI1_RS12175 or WP_000438727.1 | -
acetyl-CoA C-acyltransferase (octanoyl-CoA) (r) | Acetyl-CoA + Octanoyl-CoA (n-C8:0CoA) <-> 3-Oxodecanoyl-CoA + CoA | cytosol | 2.3.1.16 | ECIAI1_RS20115 or WP_000531954.1 or ECIAI1_RS07575 or WP_000438727.1 or ECIAI1_RS12175 | -
acetyl-CoA C-acyltransferase (decanoyl-CoA) (r) | Acetyl-CoA + Decanoyl-CoA (n-C10:0CoA) <-> 3-Oxododecanoyl-CoA + CoA | cytosol | 2.3.1.16 | ECIAI1_RS20115 or ECIAI1_RS07575 or WP_000531954.1 or WP_000438727.1 or ECIAI1_RS12175 | -
acetyl-CoA C-acyltransferase (dodecanoyl-CoA) (r) | Acetyl-CoA + Dodecanoyl-CoA (n-C12:0CoA) <-> 3-Oxotetradecanoyl-CoA + CoA | cytosol | 2.3.1.16 | ECIAI1_RS20115 or WP_000531954.1 or ECIAI1_RS07575 or WP_000438727.1 or ECIAI1_RS12175 | -
acetyl-CoA C-acyltransferase (tetradecanoyl-CoA) (r) | Acetyl-CoA + Tetradecanoyl-CoA (n-C14:0CoA) <-> 3-oxopalmitoyl-CoA(4-) + CoA | cytosol | 2.3.1.16 | ECIAI1_RS20115 or WP_000531954.1 or ECIAI1_RS07575 or WP_000438727.1 or ECIAI1_RS12175 | -
O-Acylcarnitine acylhydrolase | H2O + O-Acylcarnitine <-> R total + L-Carnitine + H+ | cytosol | - | WP_000815422.1 or ECIAI1_RS03755 | -
crotonobetainyl-CoA: carnitine CoA transferase | L-Carnitine + crotonobetainyl-CoA <-> L-Carnitinyl-CoA + crotonobetaine | cytosol | 2.8.3.21 | ECIAI1_RS00200 | -
Butyrobetainyl-CoA conversion to crotonobetainyl-CoA | gamma-butyrobetainyl-CoA + NAD+ <-> crotonobetainyl-CoA + H+ + NADH | cytosol | - | - | -
Acylcoa Hydrolase, Cis, Cis-11, 14-Eicosadienoyl Coenzyme A | cis,cis-11,14-eicosadienoyl-CoA + H2O -> CoA + Cis,Cis-11,14-Eicosadienoic Acid + H+ | cytosol | - | ECIAI1_RS01775 or ECIAI1_RS11265 | -
(13Z,16Z)-Docosadi-13,16-enoyl-CoA hydrolase | (13Z,16Z)-Docosadi-13,16-enoyl-CoA + H2O <-> CoA + 13,16-Docosadienoic acid + 2 H+ | cytosol | - | ECIAI1_RS01775 or ECIAI1_RS11265 | -
fatty-acyl-ACP hydrolase | H2O + Octanoyl-ACP (n-C8:0ACP) -> acyl carrier protein + H+ + octanoate (n-C8:0) | cytosol | 3.1.2.21 | ECIAI1_RS11265 or ECIAI1_RS01775 | -
Acetyl Coenzyme A Acp Transacylase | acyl carrier protein + Acetyl-CoA <-> Acetyl-ACP + CoA | cytosol | 2.3.1.38 | ECIAI1_RS05780 and ECIAI1_RS05760 | -
fatty-acyl-ACP hydrolase | Decanoyl-ACP (n-C10:0ACP) + H2O <-> acyl carrier protein + caprate + H+ | cytosol | - | ECIAI1_RS01775 or ECIAI1_RS11265 | -
Malonyl Coenzyme A-Acp Transacylase | acyl carrier protein + Malonyl-CoA <-> CoA + Malonyl-[acyl-carrier protein] | cytosol | 2.3.1.85 | ECIAI1_RS05765 | -
(3S)-3-Hydroxyacyl-CoA:NAD+ oxidoreductase | (S)-3-Hydroxyacyl-CoA + NAD+ <-> 3-Oxoacyl-CoA + H+ + NADH | cytosol | - | ECIAI1_RS12170 or ECIAI1_RS07570 or ECIAI1_RS20120 | -
(S)-3-Hydroxybutanoyl-CoA:NADP+ oxidoreductase | 3-Hydroxybutanoyl-CoA + NADP+ <-> Acetoacetyl-CoA + 2 H+ + NADPH | cytosol | - | WP_001192841.1 or ECIAI1_RS07570 | -
Palmitoyl Coenzyme A Hydrolase | clupanodonyl CoA + H2O -> clupanodonic acid + CoA + H+ | cytosol | 3.1.2.2 | ECIAI1_RS01775 or ECIAI1_RS11265 | -
Palmitoyl Coenzyme A Hydrolase | 11Z,14Z,17Z-Eicosatrienoyl Coenzyme A + H2O -> 11,14,17-Eicosatrienoic acid + CoA + H+ | cytosol | 3.1.2.2 | ECIAI1_RS01775 or ECIAI1_RS11265 | -
Palmitoyl Coenzyme A Hydrolase | adrenyl coenzyme A + H2O -> adrenic acid + CoA + H+ | cytosol | 3.1.2.2 | ECIAI1_RS11265 or ECIAI1_RS01775 | -
Palmitoyl-CoA:retinol O-acyltransferase | O2 + Palmitoyl-CoA (n-C16:0CoA) + All-trans-Retinol -> Retinyl Palmitate + CoA + H2O | cytosol | - | ECIAI1_RS11950 or WP_000582960.1 or WP_000086722.1 | -
(5-Glutamyl)-Peptide:Amino-Acid 5-Glutamyltransferase Arachidonic Acid Metabolism | H2O + leukotriene C4(2-) <-> L-glutamate + Leukotriene D4 | cytosol | 3.4.19.14 | WP_000513775.1 | -

Subsystem: Fatty acid oxidation